De Novo Triacylglycerol Biosynthesis TG(20:0/i-14:0/i-19:0) (SMP0034152, PW035054)

Organism: Homo sapiens
Category: Metabolite Pathway / Metabolic

Description
A triglyceride (TG, triacylglycerol, TAG, or triacylglyceride) is an ester derived from glycerol and three fatty acids. Triglycerides are the main constituents of body fat in humans and other animals, as well as vegetable fat. They are also present in the blood to enable the bidirectional transference of adipose fat and blood glucose from the liver, and are a major component of human skin oils. (Wikipedia) De novo biosynthesis of triglycerides is also known as the phosphatidic acid pathway, and it is mainly associated with the liver and adipose tissue. All membrane-localized enzymes are coloured dark green in the image. First, dihydroxyacetone phosphate (or glycerone phosphate) from glycolysis is used by the cytosolic enzyme glycerol-3-phosphate dehydrogenase [NAD(+)] to synthesize sn-glycerol 3-phosphate. Second, the mitochondrial outer membrane enzyme glycerol-3-phosphate acyltransferase esterifies an acyl-group to the sn-1 position of sn-glycerol 3-phosphate to form 1-acyl-sn-glycerol 3-phosphate (lysophosphatidic acid or LPA). The next three steps are localized to the endoplasmic reticulum membrane. The enzyme 1-acyl-sn-glycerol-3-phosphate acyltransferase converts LPA into phosphatidic acid (1,2-diacyl-sn-glycerol 3-phosphate) by esterifying an acyl-group to the sn-2 position of the glycerol backbone. Next, magnesium-dependent phosphatidate phosphatase catalyzes the conversion of phosphatidic acid into diacylglycerol. Last, the enzyme diacylglycerol O-acyltransferase synthesizes triacylglycerol from diacylglycerol and a fatty acyl-CoA.

Steps
1. NADH + Dihydroxyacetone phosphate + Hydrogen Ion => NAD + Glycerol 3-phosphate; catalysed by Glycerol-3-phosphate dehydrogenase [NAD(+)], cytoplasmic (GPD1)
2. Eicosanoyl-CoA + Glycerol 3-phosphate => Coenzyme A + LPA(20:0/0:0); catalysed by Glycerol-3-phosphate acyltransferase 1, mitochondrial (GPAM)
3. LPA(20:0/0:0) + Isotetradecanoyl-CoA => Coenzyme A + PA(20:0/i-14:0); catalysed by 1-acyl-sn-glycerol-3-phosphate acyltransferase alpha (AGPAT1)
4. Water + PA(20:0/i-14:0) => DG(20:0/i-14:0/0:0) + Phosphate; catalysed by Phosphatidate phosphatase LPIN1 (LPIN1)
5. DG(20:0/i-14:0/0:0) + Isononadecanoyl-CoA => Coenzyme A + TG(20:0/i-14:0/i-19:0); catalysed by Diacylglycerol O-acyltransferase 1 (DGAT1)

Linked pathways
Glycolysis via Dihydroxyacetone phosphate

Proteins
Glycerol-3-phosphate acyltransferase 1, mitochondrial (GPAM, Q9HCL2); Glycerol-3-phosphate dehydrogenase [NAD(+)], cytoplasmic (GPD1, P21695); 1-acyl-sn-glycerol-3-phosphate acyltransferase alpha (AGPAT1, Q99943); Diacylglycerol O-acyltransferase 1 (DGAT1, O75907); Phosphatidate phosphatase LPIN1 (LPIN1, Q14693)

Metabolites
Coenzyme A; DG(20:0/i-14:0/0:0); Dihydroxyacetone phosphate; Eicosanoyl-CoA; Glycerol 3-phosphate; Hydrogen Ion; Isononadecanoyl-CoA; Isotetradecanoyl-CoA; LPA(20:0/0:0); NAD; NADH; PA(20:0/i-14:0); Phosphate; TG(20:0/i-14:0/i-19:0); Water

References
PMID 18238778, PMID 21873652, PMID 16214399, PMID 8944226, PMID 24549054, PMID 7772607, PMID 14702039, PMID 17974005